B_wexlerae (DriesClose/Validation-PaRMMoSaHN): GDP-mannose biosynthesis
Organism: an organism or community that the file does not name
5 reactions and 2 genes.

1. D-glucose-6-phosphate aldose-ketose-isomerase, EC 5.3.1.9
   D-glucose-6-phosphate <=> D-fructose-6-phosphate  (cytosol)
   Genes: KMAKEL_10555

2. beta-D-Glucose 6-phosphate ketol-isomerase, EC 5.3.1.9
   beta-D-Glucose 6-phosphate <=> D-fructose-6-phosphate  (cytosol)
   Genes: KMAKEL_10555

3. D-Mannose 6-phosphate 1,6-phosphomutase, EC 5.4.2.8, 2.7.5.7
   D-mannose-6-phosphate <=> D-Mannose1-phosphate  (cytosol)
   Genes: KMAKEL_07510

4. alpha-D-Glucose 6-phosphate ketol-isomerase, EC 5.3.1.9
   D-glucose-6-phosphate <=> beta-D-Glucose 6-phosphate  (cytosol)
   Genes: KMAKEL_10555

5. alpha-D-Glucose 6-phosphate ketol-isomerase, EC 5.3.1.9
   6-O-phosphonato-alpha-D-glucopyranose <=> 6-O-phosphonato-beta-D-fructofuranose  (cytosol)
   Genes: KMAKEL_10555

Genes: KMAKEL_10555, KMAKEL_07510